Path2Models BMID000000141882: Lipoic acid metabolism
Organism: Bacteroides salanitronis (strain DSM 18170 / JCM 13567 / BL78)
4 reactions and 2 genes.
The model assigns no subsystems; reactions are grouped by the KEGG pathway of their KEGG reaction, so a group may be only a fragment of its pathway. Arrows are two-way because the pipeline did not curate directions.

1. protein N6-(octanoyl)lysine:sulfur sulfurtransferase (MNXR60506_i), EC 2.8.1.8
   2 5'-deoxyadenosine + 2 L-methionine zwitterion + a [lipoyl-carrier protein] N6-lipoyl-L-lysine <-> 2 S-adenosyl-L-methionine + Protein N6-(octanoyl)lysine + 2 a sulfur acceptor  (intracellular)
   Genes: Bacsa_1665

2. octanoyl-[acp]:protein N6-octanoyltransferase (MNXR48828_i), EC 2.3.1.181
   apoprotein + octanoyl-[acyl-carrier protein] <-> Protein N6-(octanoyl)lysine + holo-[acyl-carrier protein]  (intracellular)
   Genes: Bacsa_0661

3. lipoyl-[acp]:protein N6-lipoyltransferase (MNXR60508_i), EC 2.3.1.181
   holo-[acyl-carrier protein] + a [lipoyl-carrier protein] N6-lipoyl-L-lysine <-> Lipoyl-[acp] + apoprotein  (intracellular)
   Genes: Bacsa_0661

4. octanoyl-[acp]:sulfur sulfurtransferase (MNXR60507_i), EC 2.8.1.8
   2 5'-deoxyadenosine + 2 L-methionine zwitterion + Lipoyl-[acp] <-> 2 S-adenosyl-L-methionine + 2 a sulfur acceptor + octanoyl-[acyl-carrier protein]  (intracellular)
   Genes: Bacsa_1665